Model Exported from COBRA Toolbox (emilpaulitz/PCM): Lightreactions (part 14 of 44)
Organism: an organism or community that the file does not name
1302 reactions and 102 genes.

605. photosystem II (PSII_h_EXP_191), EC 1.10.3.9
   2 H2O, water [chloroplast] + 4 H+, proton [chloroplast] + 4 Photon [chloroplast] + 2 Plastoquinone-9 [chloroplast] + 0.00585607 prot_G00178 [chloroplast] + 0.00847227 prot_G00239 [chloroplast] + 0.0043989 prot_G00309 [chloroplast] + 0.00851752 prot_G00338 [chloroplast] + 0.00354605 prot_G00453 [chloroplast] + 0.00411388 prot_G00557 [chloroplast] + 0.00334461 prot_G00950 [chloroplast] + 0.00721216 prot_G01160 [chloroplast] + 0.0106338 prot_G01351 [chloroplast] + 0.0170967 prot_G01575 [chloroplast] + 0.0118793 prot_G01653 [chloroplast] + 0.0033811 prot_G01680 [chloroplast] + 0.0254697 prot_G01688 [chloroplast] + 0.0144323 prot_P56761 [chloroplast] + 0.00342562 prot_P56779 [chloroplast] + 0.00150243 prot_P56781 [chloroplast] + 0.0025454 prot_P56782 [chloroplast] + 0.00239724 prot_P56790 [chloroplast] + 0.00163125 prot_P60129 [chloroplast] + 0.00139477 prot_P61839 [chloroplast] + 0.00161446 prot_P62095 [chloroplast] + 0.00152104 prot_P62100 [chloroplast] + 0.00138054 prot_P62109 [chloroplast] + 0.00172321 prot_P62113 [chloroplast] -> O2, oxygen [chloroplast] + 4 H+, proton [thylakoidLumen] + 2 Plastoquinol-9 [chloroplast]
   Genes: ATZin9_CG10040 and ATZin9_CG10200 and ATZin9_CG10540 and ATZin9_CG10550 and AtCg00070 and AtCg00080 and AtCg00220 and AtCg00270 and AtCg00300 and AtCg00550 and AtCg00560 and AtCg00570 and AtCg00580 and AtCg00690 and AtCg00700 and ATZin9_1G15510 and ATZin9_1G42340 and ATZin9_1G59980 and ATZin9_1G70640 and ATZin9_2G15290 and ATZin9_2G30920 and ATZin9_3G30300 and ATZin9_4G28790 and ATZin9_5G64690
   KEGG R09503; MetaNetX MNXR112923

606. photosystem II (PSII_h_EXP_192), EC 1.10.3.9
   2 H2O, water [chloroplast] + 4 H+, proton [chloroplast] + 4 Photon [chloroplast] + 2 Plastoquinone-9 [chloroplast] + 0.00585607 prot_G00178 [chloroplast] + 0.00847227 prot_G00239 [chloroplast] + 0.0043989 prot_G00309 [chloroplast] + 0.00851752 prot_G00338 [chloroplast] + 0.00354605 prot_G00453 [chloroplast] + 0.00411388 prot_G00557 [chloroplast] + 0.00334461 prot_G00950 [chloroplast] + 0.00721216 prot_G01160 [chloroplast] + 0.0106338 prot_G01351 [chloroplast] + 0.0230915 prot_G01582 [chloroplast] + 0.0118793 prot_G01598 [chloroplast] + 0.0033811 prot_G01668 [chloroplast] + 0.0170967 prot_G01689 [chloroplast] + 0.0144323 prot_P56761 [chloroplast] + 0.00342562 prot_P56779 [chloroplast] + 0.00150243 prot_P56781 [chloroplast] + 0.0025454 prot_P56782 [chloroplast] + 0.00239724 prot_P56790 [chloroplast] + 0.00163125 prot_P60129 [chloroplast] + 0.00139477 prot_P61839 [chloroplast] + 0.00161446 prot_P62095 [chloroplast] + 0.00152104 prot_P62100 [chloroplast] + 0.00138054 prot_P62109 [chloroplast] + 0.00172321 prot_P62113 [chloroplast] -> O2, oxygen [chloroplast] + 4 H+, proton [thylakoidLumen] + 2 Plastoquinol-9 [chloroplast]
   Genes: ATZin9_CG10140 and ATZin9_CG10320 and ATZin9_CG10330 and ATZin9_CG10440 and AtCg00070 and AtCg00080 and AtCg00220 and AtCg00270 and AtCg00300 and AtCg00550 and AtCg00560 and AtCg00570 and AtCg00580 and AtCg00690 and AtCg00700 and ATZin9_1G15510 and ATZin9_1G42340 and ATZin9_1G59980 and ATZin9_1G70640 and ATZin9_2G15290 and ATZin9_2G30920 and ATZin9_3G30300 and ATZin9_4G28790 and ATZin9_5G64690
   KEGG R09503; MetaNetX MNXR112923

607. photosystem II (PSII_h_EXP_193), EC 1.10.3.9
   2 H2O, water [chloroplast] + 4 H+, proton [chloroplast] + 4 Photon [chloroplast] + 2 Plastoquinone-9 [chloroplast] + 0.00585607 prot_G00178 [chloroplast] + 0.00847227 prot_G00239 [chloroplast] + 0.0043989 prot_G00309 [chloroplast] + 0.00851752 prot_G00338 [chloroplast] + 0.00354605 prot_G00453 [chloroplast] + 0.00411388 prot_G00557 [chloroplast] + 0.00334461 prot_G00950 [chloroplast] + 0.00721216 prot_G01160 [chloroplast] + 0.0106338 prot_G01351 [chloroplast] + 0.0170967 prot_G01575 [chloroplast] + 0.0118793 prot_G01598 [chloroplast] + 0.0033811 prot_G01668 [chloroplast] + 0.0254697 prot_G01688 [chloroplast] + 0.0144323 prot_P56761 [chloroplast] + 0.00342562 prot_P56779 [chloroplast] + 0.00150243 prot_P56781 [chloroplast] + 0.0025454 prot_P56782 [chloroplast] + 0.00239724 prot_P56790 [chloroplast] + 0.00163125 prot_P60129 [chloroplast] + 0.00139477 prot_P61839 [chloroplast] + 0.00161446 prot_P62095 [chloroplast] + 0.00152104 prot_P62100 [chloroplast] + 0.00138054 prot_P62109 [chloroplast] + 0.00172321 prot_P62113 [chloroplast] -> O2, oxygen [chloroplast] + 4 H+, proton [thylakoidLumen] + 2 Plastoquinol-9 [chloroplast]
   Genes: ATZin9_CG10140 and ATZin9_CG10200 and ATZin9_CG10330 and ATZin9_CG10540 and AtCg00070 and AtCg00080 and AtCg00220 and AtCg00270 and AtCg00300 and AtCg00550 and AtCg00560 and AtCg00570 and AtCg00580 and AtCg00690 and AtCg00700 and ATZin9_1G15510 and ATZin9_1G42340 and ATZin9_1G59980 and ATZin9_1G70640 and ATZin9_2G15290 and ATZin9_2G30920 and ATZin9_3G30300 and ATZin9_4G28790 and ATZin9_5G64690
   KEGG R09503; MetaNetX MNXR112923

608. photosystem II (PSII_h_EXP_194), EC 1.10.3.9
   2 H2O, water [chloroplast] + 4 H+, proton [chloroplast] + 4 Photon [chloroplast] + 2 Plastoquinone-9 [chloroplast] + 0.00585607 prot_G00178 [chloroplast] + 0.00847227 prot_G00239 [chloroplast] + 0.0043989 prot_G00309 [chloroplast] + 0.00851752 prot_G00338 [chloroplast] + 0.00354605 prot_G00453 [chloroplast] + 0.00411388 prot_G00557 [chloroplast] + 0.00334461 prot_G00950 [chloroplast] + 0.00721216 prot_G01160 [chloroplast] + 0.0106338 prot_G01351 [chloroplast] + 0.0118793 prot_G01598 [chloroplast] + 0.0033811 prot_G01680 [chloroplast] + 0.0254697 prot_G01688 [chloroplast] + 0.0170967 prot_G01689 [chloroplast] + 0.0144323 prot_P56761 [chloroplast] + 0.00342562 prot_P56779 [chloroplast] + 0.00150243 prot_P56781 [chloroplast] + 0.0025454 prot_P56782 [chloroplast] + 0.00239724 prot_P56790 [chloroplast] + 0.00163125 prot_P60129 [chloroplast] + 0.00139477 prot_P61839 [chloroplast] + 0.00161446 prot_P62095 [chloroplast] + 0.00152104 prot_P62100 [chloroplast] + 0.00138054 prot_P62109 [chloroplast] + 0.00172321 prot_P62113 [chloroplast] -> O2, oxygen [chloroplast] + 4 H+, proton [thylakoidLumen] + 2 Plastoquinol-9 [chloroplast]
   Genes: ATZin9_CG10140 and ATZin9_CG10200 and ATZin9_CG10320 and ATZin9_CG10550 and AtCg00070 and AtCg00080 and AtCg00220 and AtCg00270 and AtCg00300 and AtCg00550 and AtCg00560 and AtCg00570 and AtCg00580 and AtCg00690 and AtCg00700 and ATZin9_1G15510 and ATZin9_1G42340 and ATZin9_1G59980 and ATZin9_1G70640 and ATZin9_2G15290 and ATZin9_2G30920 and ATZin9_3G30300 and ATZin9_4G28790 and ATZin9_5G64690
   KEGG R09503; MetaNetX MNXR112923

609. photosystem II (PSII_h_EXP_195), EC 1.10.3.9
   2 H2O, water [chloroplast] + 4 H+, proton [chloroplast] + 4 Photon [chloroplast] + 2 Plastoquinone-9 [chloroplast] + 0.00585607 prot_G00178 [chloroplast] + 0.00847227 prot_G00239 [chloroplast] + 0.0043989 prot_G00309 [chloroplast] + 0.00851752 prot_G00338 [chloroplast] + 0.00354605 prot_G00453 [chloroplast] + 0.00411388 prot_G00557 [chloroplast] + 0.00334461 prot_G00950 [chloroplast] + 0.00721216 prot_G01160 [chloroplast] + 0.0106338 prot_G01351 [chloroplast] + 0.0230915 prot_G01582 [chloroplast] + 0.0118793 prot_G01653 [chloroplast] + 0.0033811 prot_G01668 [chloroplast] + 0.0170967 prot_G01689 [chloroplast] + 0.0144323 prot_P56761 [chloroplast] + 0.00342562 prot_P56779 [chloroplast] + 0.00150243 prot_P56781 [chloroplast] + 0.0025454 prot_P56782 [chloroplast] + 0.00239724 prot_P56790 [chloroplast] + 0.00163125 prot_P60129 [chloroplast] + 0.00139477 prot_P61839 [chloroplast] + 0.00161446 prot_P62095 [chloroplast] + 0.00152104 prot_P62100 [chloroplast] + 0.00138054 prot_P62109 [chloroplast] + 0.00172321 prot_P62113 [chloroplast] -> O2, oxygen [chloroplast] + 4 H+, proton [thylakoidLumen] + 2 Plastoquinol-9 [chloroplast]
   Genes: ATZin9_CG10040 and ATZin9_CG10320 and ATZin9_CG10330 and ATZin9_CG10440 and AtCg00070 and AtCg00080 and AtCg00220 and AtCg00270 and AtCg00300 and AtCg00550 and AtCg00560 and AtCg00570 and AtCg00580 and AtCg00690 and AtCg00700 and ATZin9_1G15510 and ATZin9_1G42340 and ATZin9_1G59980 and ATZin9_1G70640 and ATZin9_2G15290 and ATZin9_2G30920 and ATZin9_3G30300 and ATZin9_4G28790 and ATZin9_5G64690
   KEGG R09503; MetaNetX MNXR112923

610. photosystem II (PSII_h_EXP_196), EC 1.10.3.9
   2 H2O, water [chloroplast] + 4 H+, proton [chloroplast] + 4 Photon [chloroplast] + 2 Plastoquinone-9 [chloroplast] + 0.00585607 prot_G00178 [chloroplast] + 0.00847227 prot_G00239 [chloroplast] + 0.0043989 prot_G00309 [chloroplast] + 0.00851752 prot_G00338 [chloroplast] + 0.00354605 prot_G00453 [chloroplast] + 0.00411388 prot_G00557 [chloroplast] + 0.00334461 prot_G00950 [chloroplast] + 0.00721216 prot_G01160 [chloroplast] + 0.0106338 prot_G01351 [chloroplast] + 0.0170967 prot_G01575 [chloroplast] + 0.0118793 prot_G01653 [chloroplast] + 0.0033811 prot_G01668 [chloroplast] + 0.0254697 prot_G01688 [chloroplast] + 0.0144323 prot_P56761 [chloroplast] + 0.00342562 prot_P56779 [chloroplast] + 0.00150243 prot_P56781 [chloroplast] + 0.0025454 prot_P56782 [chloroplast] + 0.00239724 prot_P56790 [chloroplast] + 0.00163125 prot_P60129 [chloroplast] + 0.00139477 prot_P61839 [chloroplast] + 0.00161446 prot_P62095 [chloroplast] + 0.00152104 prot_P62100 [chloroplast] + 0.00138054 prot_P62109 [chloroplast] + 0.00172321 prot_P62113 [chloroplast] -> O2, oxygen [chloroplast] + 4 H+, proton [thylakoidLumen] + 2 Plastoquinol-9 [chloroplast]
   Genes: ATZin9_CG10040 and ATZin9_CG10200 and ATZin9_CG10330 and ATZin9_CG10540 and AtCg00070 and AtCg00080 and AtCg00220 and AtCg00270 and AtCg00300 and AtCg00550 and AtCg00560 and AtCg00570 and AtCg00580 and AtCg00690 and AtCg00700 and ATZin9_1G15510 and ATZin9_1G42340 and ATZin9_1G59980 and ATZin9_1G70640 and ATZin9_2G15290 and ATZin9_2G30920 and ATZin9_3G30300 and ATZin9_4G28790 and ATZin9_5G64690
   KEGG R09503; MetaNetX MNXR112923

611. photosystem II (PSII_h_EXP_197), EC 1.10.3.9
   2 H2O, water [chloroplast] + 4 H+, proton [chloroplast] + 4 Photon [chloroplast] + 2 Plastoquinone-9 [chloroplast] + 0.00585607 prot_G00178 [chloroplast] + 0.00847227 prot_G00239 [chloroplast] + 0.0043989 prot_G00309 [chloroplast] + 0.00851752 prot_G00338 [chloroplast] + 0.00354605 prot_G00453 [chloroplast] + 0.00411388 prot_G00557 [chloroplast] + 0.00334461 prot_G00950 [chloroplast] + 0.00721216 prot_G01160 [chloroplast] + 0.0106338 prot_G01351 [chloroplast] + 0.0118793 prot_G01653 [chloroplast] + 0.0033811 prot_G01680 [chloroplast] + 0.0254697 prot_G01688 [chloroplast] + 0.0170967 prot_G01689 [chloroplast] + 0.0144323 prot_P56761 [chloroplast] + 0.00342562 prot_P56779 [chloroplast] + 0.00150243 prot_P56781 [chloroplast] + 0.0025454 prot_P56782 [chloroplast] + 0.00239724 prot_P56790 [chloroplast] + 0.00163125 prot_P60129 [chloroplast] + 0.00139477 prot_P61839 [chloroplast] + 0.00161446 prot_P62095 [chloroplast] + 0.00152104 prot_P62100 [chloroplast] + 0.00138054 prot_P62109 [chloroplast] + 0.00172321 prot_P62113 [chloroplast] -> O2, oxygen [chloroplast] + 4 H+, proton [thylakoidLumen] + 2 Plastoquinol-9 [chloroplast]
   Genes: ATZin9_CG10040 and ATZin9_CG10200 and ATZin9_CG10320 and ATZin9_CG10550 and AtCg00070 and AtCg00080 and AtCg00220 and AtCg00270 and AtCg00300 and AtCg00550 and AtCg00560 and AtCg00570 and AtCg00580 and AtCg00690 and AtCg00700 and ATZin9_1G15510 and ATZin9_1G42340 and ATZin9_1G59980 and ATZin9_1G70640 and ATZin9_2G15290 and ATZin9_2G30920 and ATZin9_3G30300 and ATZin9_4G28790 and ATZin9_5G64690
   KEGG R09503; MetaNetX MNXR112923

612. photosystem II (PSII_h_EXP_198), EC 1.10.3.9
   2 H2O, water [chloroplast] + 4 H+, proton [chloroplast] + 4 Photon [chloroplast] + 2 Plastoquinone-9 [chloroplast] + 0.00585607 prot_G00178 [chloroplast] + 0.00847227 prot_G00239 [chloroplast] + 0.0043989 prot_G00309 [chloroplast] + 0.00851752 prot_G00338 [chloroplast] + 0.00354605 prot_G00453 [chloroplast] + 0.00411388 prot_G00557 [chloroplast] + 0.00334461 prot_G00950 [chloroplast] + 0.00721216 prot_G01160 [chloroplast] + 0.0106338 prot_G01351 [chloroplast] + 0.0118793 prot_G01598 [chloroplast] + 0.0033811 prot_G01668 [chloroplast] + 0.0254697 prot_G01688 [chloroplast] + 0.0170967 prot_G01689 [chloroplast] + 0.0144323 prot_P56761 [chloroplast] + 0.00342562 prot_P56779 [chloroplast] + 0.00150243 prot_P56781 [chloroplast] + 0.0025454 prot_P56782 [chloroplast] + 0.00239724 prot_P56790 [chloroplast] + 0.00163125 prot_P60129 [chloroplast] + 0.00139477 prot_P61839 [chloroplast] + 0.00161446 prot_P62095 [chloroplast] + 0.00152104 prot_P62100 [chloroplast] + 0.00138054 prot_P62109 [chloroplast] + 0.00172321 prot_P62113 [chloroplast] -> O2, oxygen [chloroplast] + 4 H+, proton [thylakoidLumen] + 2 Plastoquinol-9 [chloroplast]
   Genes: ATZin9_CG10140 and ATZin9_CG10200 and ATZin9_CG10320 and ATZin9_CG10330 and AtCg00070 and AtCg00080 and AtCg00220 and AtCg00270 and AtCg00300 and AtCg00550 and AtCg00560 and AtCg00570 and AtCg00580 and AtCg00690 and AtCg00700 and ATZin9_1G15510 and ATZin9_1G42340 and ATZin9_1G59980 and ATZin9_1G70640 and ATZin9_2G15290 and ATZin9_2G30920 and ATZin9_3G30300 and ATZin9_4G28790 and ATZin9_5G64690
   KEGG R09503; MetaNetX MNXR112923

613. photosystem II (PSII_h_EXP_199), EC 1.10.3.9
   2 H2O, water [chloroplast] + 4 H+, proton [chloroplast] + 4 Photon [chloroplast] + 2 Plastoquinone-9 [chloroplast] + 0.00585607 prot_G00178 [chloroplast] + 0.00847227 prot_G00239 [chloroplast] + 0.0043989 prot_G00309 [chloroplast] + 0.00851752 prot_G00338 [chloroplast] + 0.00354605 prot_G00453 [chloroplast] + 0.00411388 prot_G00557 [chloroplast] + 0.00334461 prot_G00950 [chloroplast] + 0.00721216 prot_G01160 [chloroplast] + 0.0106338 prot_G01351 [chloroplast] + 0.0118793 prot_G01653 [chloroplast] + 0.0033811 prot_G01668 [chloroplast] + 0.0254697 prot_G01688 [chloroplast] + 0.0170967 prot_G01689 [chloroplast] + 0.0144323 prot_P56761 [chloroplast] + 0.00342562 prot_P56779 [chloroplast] + 0.00150243 prot_P56781 [chloroplast] + 0.0025454 prot_P56782 [chloroplast] + 0.00239724 prot_P56790 [chloroplast] + 0.00163125 prot_P60129 [chloroplast] + 0.00139477 prot_P61839 [chloroplast] + 0.00161446 prot_P62095 [chloroplast] + 0.00152104 prot_P62100 [chloroplast] + 0.00138054 prot_P62109 [chloroplast] + 0.00172321 prot_P62113 [chloroplast] -> O2, oxygen [chloroplast] + 4 H+, proton [thylakoidLumen] + 2 Plastoquinol-9 [chloroplast]
   Genes: ATZin9_CG10040 and ATZin9_CG10200 and ATZin9_CG10320 and ATZin9_CG10330 and AtCg00070 and AtCg00080 and AtCg00220 and AtCg00270 and AtCg00300 and AtCg00550 and AtCg00560 and AtCg00570 and AtCg00580 and AtCg00690 and AtCg00700 and ATZin9_1G15510 and ATZin9_1G42340 and ATZin9_1G59980 and ATZin9_1G70640 and ATZin9_2G15290 and ATZin9_2G30920 and ATZin9_3G30300 and ATZin9_4G28790 and ATZin9_5G64690
   KEGG R09503; MetaNetX MNXR112923

614. photosystem II (PSII_h_EXP_2), EC 1.10.3.9
   2 H2O, water [chloroplast] + 4 H+, proton [chloroplast] + 4 Photon [chloroplast] + 2 Plastoquinone-9 [chloroplast] + 0.00585607 prot_G00178 [chloroplast] + 0.00847227 prot_G00239 [chloroplast] + 0.0043989 prot_G00309 [chloroplast] + 0.00851752 prot_G00338 [chloroplast] + 0.00354605 prot_G00453 [chloroplast] + 0.00411388 prot_G00557 [chloroplast] + 0.00334461 prot_G00950 [chloroplast] + 0.00721216 prot_G01160 [chloroplast] + 0.0106338 prot_G01351 [chloroplast] + 0.0230915 prot_G01582 [chloroplast] + 0.0033811 prot_G01628 [chloroplast] + 0.0118793 prot_G01639 [chloroplast] + 0.0170967 prot_G01652 [chloroplast] + 0.0144323 prot_P56761 [chloroplast] + 0.00342562 prot_P56779 [chloroplast] + 0.00150243 prot_P56781 [chloroplast] + 0.0025454 prot_P56782 [chloroplast] + 0.00239724 prot_P56790 [chloroplast] + 0.00163125 prot_P60129 [chloroplast] + 0.00139477 prot_P61839 [chloroplast] + 0.00161446 prot_P62095 [chloroplast] + 0.00152104 prot_P62100 [chloroplast] + 0.00138054 prot_P62109 [chloroplast] + 0.00172321 prot_P62113 [chloroplast] -> O2, oxygen [chloroplast] + 4 H+, proton [thylakoidLumen] + 2 Plastoquinol-9 [chloroplast]
   Genes: ATZin9_CG10440 and ATZin9_CG10870 and ATZin9_CG10930 and ATZin9_CG11200 and AtCg00070 and AtCg00080 and AtCg00220 and AtCg00270 and AtCg00300 and AtCg00550 and AtCg00560 and AtCg00570 and AtCg00580 and AtCg00690 and AtCg00700 and ATZin9_1G15510 and ATZin9_1G42340 and ATZin9_1G59980 and ATZin9_1G70640 and ATZin9_2G15290 and ATZin9_2G30920 and ATZin9_3G30300 and ATZin9_4G28790 and ATZin9_5G64690
   KEGG R09503; MetaNetX MNXR112923

615. photosystem II (PSII_h_EXP_20), EC 1.10.3.9
   2 H2O, water [chloroplast] + 4 H+, proton [chloroplast] + 4 Photon [chloroplast] + 2 Plastoquinone-9 [chloroplast] + 0.00585607 prot_G00178 [chloroplast] + 0.00847227 prot_G00239 [chloroplast] + 0.0043989 prot_G00309 [chloroplast] + 0.00851752 prot_G00338 [chloroplast] + 0.00354605 prot_G00453 [chloroplast] + 0.00411388 prot_G00557 [chloroplast] + 0.00334461 prot_G00950 [chloroplast] + 0.00721216 prot_G01160 [chloroplast] + 0.0106338 prot_G01351 [chloroplast] + 0.0118793 prot_G01639 [chloroplast] + 0.0170967 prot_G01663 [chloroplast] + 0.0033811 prot_G01681 [chloroplast] + 0.0254697 prot_G01688 [chloroplast] + 0.0144323 prot_P56761 [chloroplast] + 0.00342562 prot_P56779 [chloroplast] + 0.00150243 prot_P56781 [chloroplast] + 0.0025454 prot_P56782 [chloroplast] + 0.00239724 prot_P56790 [chloroplast] + 0.00163125 prot_P60129 [chloroplast] + 0.00139477 prot_P61839 [chloroplast] + 0.00161446 prot_P62095 [chloroplast] + 0.00152104 prot_P62100 [chloroplast] + 0.00138054 prot_P62109 [chloroplast] + 0.00172321 prot_P62113 [chloroplast] -> O2, oxygen [chloroplast] + 4 H+, proton [thylakoidLumen] + 2 Plastoquinol-9 [chloroplast]
   Genes: ATZin9_CG10200 and ATZin9_CG10860 and ATZin9_CG10940 and ATZin9_CG11200 and AtCg00070 and AtCg00080 and AtCg00220 and AtCg00270 and AtCg00300 and AtCg00550 and AtCg00560 and AtCg00570 and AtCg00580 and AtCg00690 and AtCg00700 and ATZin9_1G15510 and ATZin9_1G42340 and ATZin9_1G59980 and ATZin9_1G70640 and ATZin9_2G15290 and ATZin9_2G30920 and ATZin9_3G30300 and ATZin9_4G28790 and ATZin9_5G64690
   KEGG R09503; MetaNetX MNXR112923

616. photosystem II (PSII_h_EXP_200), EC 1.10.3.9
   2 H2O, water [chloroplast] + 4 H+, proton [chloroplast] + 4 Photon [chloroplast] + 2 Plastoquinone-9 [chloroplast] + 0.00585607 prot_G00178 [chloroplast] + 0.00847227 prot_G00239 [chloroplast] + 0.0043989 prot_G00309 [chloroplast] + 0.00851752 prot_G00338 [chloroplast] + 0.00354605 prot_G00453 [chloroplast] + 0.00411388 prot_G00557 [chloroplast] + 0.00334461 prot_G00950 [chloroplast] + 0.00747528 prot_G00967 [chloroplast] + 0.0106338 prot_G01351 [chloroplast] + 0.0230915 prot_G01582 [chloroplast] + 0.0118793 prot_G01639 [chloroplast] + 0.0170967 prot_G01652 [chloroplast] + 0.0033811 prot_G01681 [chloroplast] + 0.0144323 prot_P56761 [chloroplast] + 0.00342562 prot_P56779 [chloroplast] + 0.00150243 prot_P56781 [chloroplast] + 0.0025454 prot_P56782 [chloroplast] + 0.00239724 prot_P56790 [chloroplast] + 0.00163125 prot_P60129 [chloroplast] + 0.00139477 prot_P61839 [chloroplast] + 0.00161446 prot_P62095 [chloroplast] + 0.00152104 prot_P62100 [chloroplast] + 0.00138054 prot_P62109 [chloroplast] + 0.00172321 prot_P62113 [chloroplast] -> O2, oxygen [chloroplast] + 4 H+, proton [thylakoidLumen] + 2 Plastoquinol-9 [chloroplast]
   Genes: ATZin9_CG10440 and ATZin9_CG10930 and ATZin9_CG10940 and ATZin9_CG11200 and AtCg00070 and AtCg00080 and AtCg00220 and AtCg00270 and AtCg00300 and AtCg00550 and AtCg00560 and AtCg00570 and AtCg00580 and AtCg00690 and AtCg00700 and ATZin9_1G15510 and ATZin9_1G42340 and ATZin9_1G59980 and ATZin9_1G70640 and ATZin9_2G15290 and ATZin9_2G30920 and ATZin9_3G30300 and ATZin9_4G14790 and ATZin9_5G64690
   KEGG R09503; MetaNetX MNXR112923

617. photosystem II (PSII_h_EXP_201), EC 1.10.3.9
   2 H2O, water [chloroplast] + 4 H+, proton [chloroplast] + 4 Photon [chloroplast] + 2 Plastoquinone-9 [chloroplast] + 0.00585607 prot_G00178 [chloroplast] + 0.00847227 prot_G00239 [chloroplast] + 0.0043989 prot_G00309 [chloroplast] + 0.00851752 prot_G00338 [chloroplast] + 0.00354605 prot_G00453 [chloroplast] + 0.00411388 prot_G00557 [chloroplast] + 0.00334461 prot_G00950 [chloroplast] + 0.00747528 prot_G00967 [chloroplast] + 0.0106338 prot_G01351 [chloroplast] + 0.0230915 prot_G01582 [chloroplast] + 0.0118793 prot_G01629 [chloroplast] + 0.0170967 prot_G01652 [chloroplast] + 0.0033811 prot_G01681 [chloroplast] + 0.0144323 prot_P56761 [chloroplast] + 0.00342562 prot_P56779 [chloroplast] + 0.00150243 prot_P56781 [chloroplast] + 0.0025454 prot_P56782 [chloroplast] + 0.00239724 prot_P56790 [chloroplast] + 0.00163125 prot_P60129 [chloroplast] + 0.00139477 prot_P61839 [chloroplast] + 0.00161446 prot_P62095 [chloroplast] + 0.00152104 prot_P62100 [chloroplast] + 0.00138054 prot_P62109 [chloroplast] + 0.00172321 prot_P62113 [chloroplast] -> O2, oxygen [chloroplast] + 4 H+, proton [thylakoidLumen] + 2 Plastoquinol-9 [chloroplast]
   Genes: ATZin9_CG10440 and ATZin9_CG10930 and ATZin9_CG10940 and ATZin9_CG11140 and AtCg00070 and AtCg00080 and AtCg00220 and AtCg00270 and AtCg00300 and AtCg00550 and AtCg00560 and AtCg00570 and AtCg00580 and AtCg00690 and AtCg00700 and ATZin9_1G15510 and ATZin9_1G42340 and ATZin9_1G59980 and ATZin9_1G70640 and ATZin9_2G15290 and ATZin9_2G30920 and ATZin9_3G30300 and ATZin9_4G14790 and ATZin9_5G64690
   KEGG R09503; MetaNetX MNXR112923

618. photosystem II (PSII_h_EXP_202), EC 1.10.3.9
   2 H2O, water [chloroplast] + 4 H+, proton [chloroplast] + 4 Photon [chloroplast] + 2 Plastoquinone-9 [chloroplast] + 0.00585607 prot_G00178 [chloroplast] + 0.00847227 prot_G00239 [chloroplast] + 0.0043989 prot_G00309 [chloroplast] + 0.00851752 prot_G00338 [chloroplast] + 0.00354605 prot_G00453 [chloroplast] + 0.00411388 prot_G00557 [chloroplast] + 0.00334461 prot_G00950 [chloroplast] + 0.00747528 prot_G00967 [chloroplast] + 0.0106338 prot_G01351 [chloroplast] + 0.0230915 prot_G01582 [chloroplast] + 0.0033811 prot_G01628 [chloroplast] + 0.0118793 prot_G01639 [chloroplast] + 0.0170967 prot_G01652 [chloroplast] + 0.0144323 prot_P56761 [chloroplast] + 0.00342562 prot_P56779 [chloroplast] + 0.00150243 prot_P56781 [chloroplast] + 0.0025454 prot_P56782 [chloroplast] + 0.00239724 prot_P56790 [chloroplast] + 0.00163125 prot_P60129 [chloroplast] + 0.00139477 prot_P61839 [chloroplast] + 0.00161446 prot_P62095 [chloroplast] + 0.00152104 prot_P62100 [chloroplast] + 0.00138054 prot_P62109 [chloroplast] + 0.00172321 prot_P62113 [chloroplast] -> O2, oxygen [chloroplast] + 4 H+, proton [thylakoidLumen] + 2 Plastoquinol-9 [chloroplast]
   Genes: ATZin9_CG10440 and ATZin9_CG10870 and ATZin9_CG10930 and ATZin9_CG11200 and AtCg00070 and AtCg00080 and AtCg00220 and AtCg00270 and AtCg00300 and AtCg00550 and AtCg00560 and AtCg00570 and AtCg00580 and AtCg00690 and AtCg00700 and ATZin9_1G15510 and ATZin9_1G42340 and ATZin9_1G59980 and ATZin9_1G70640 and ATZin9_2G15290 and ATZin9_2G30920 and ATZin9_3G30300 and ATZin9_4G14790 and ATZin9_5G64690
   KEGG R09503; MetaNetX MNXR112923

619. photosystem II (PSII_h_EXP_203), EC 1.10.3.9
   2 H2O, water [chloroplast] + 4 H+, proton [chloroplast] + 4 Photon [chloroplast] + 2 Plastoquinone-9 [chloroplast] + 0.00585607 prot_G00178 [chloroplast] + 0.00847227 prot_G00239 [chloroplast] + 0.0043989 prot_G00309 [chloroplast] + 0.00851752 prot_G00338 [chloroplast] + 0.00354605 prot_G00453 [chloroplast] + 0.00411388 prot_G00557 [chloroplast] + 0.00334461 prot_G00950 [chloroplast] + 0.00747528 prot_G00967 [chloroplast] + 0.0106338 prot_G01351 [chloroplast] + 0.0230915 prot_G01582 [chloroplast] + 0.0118793 prot_G01639 [chloroplast] + 0.0170967 prot_G01663 [chloroplast] + 0.0033811 prot_G01681 [chloroplast] + 0.0144323 prot_P56761 [chloroplast] + 0.00342562 prot_P56779 [chloroplast] + 0.00150243 prot_P56781 [chloroplast] + 0.0025454 prot_P56782 [chloroplast] + 0.00239724 prot_P56790 [chloroplast] + 0.00163125 prot_P60129 [chloroplast] + 0.00139477 prot_P61839 [chloroplast] + 0.00161446 prot_P62095 [chloroplast] + 0.00152104 prot_P62100 [chloroplast] + 0.00138054 prot_P62109 [chloroplast] + 0.00172321 prot_P62113 [chloroplast] -> O2, oxygen [chloroplast] + 4 H+, proton [thylakoidLumen] + 2 Plastoquinol-9 [chloroplast]
   Genes: ATZin9_CG10440 and ATZin9_CG10860 and ATZin9_CG10940 and ATZin9_CG11200 and AtCg00070 and AtCg00080 and AtCg00220 and AtCg00270 and AtCg00300 and AtCg00550 and AtCg00560 and AtCg00570 and AtCg00580 and AtCg00690 and AtCg00700 and ATZin9_1G15510 and ATZin9_1G42340 and ATZin9_1G59980 and ATZin9_1G70640 and ATZin9_2G15290 and ATZin9_2G30920 and ATZin9_3G30300 and ATZin9_4G14790 and ATZin9_5G64690
   KEGG R09503; MetaNetX MNXR112923

620. photosystem II (PSII_h_EXP_204), EC 1.10.3.9
   2 H2O, water [chloroplast] + 4 H+, proton [chloroplast] + 4 Photon [chloroplast] + 2 Plastoquinone-9 [chloroplast] + 0.00585607 prot_G00178 [chloroplast] + 0.00847227 prot_G00239 [chloroplast] + 0.0043989 prot_G00309 [chloroplast] + 0.00851752 prot_G00338 [chloroplast] + 0.00354605 prot_G00453 [chloroplast] + 0.00411388 prot_G00557 [chloroplast] + 0.00334461 prot_G00950 [chloroplast] + 0.00747528 prot_G00967 [chloroplast] + 0.0106338 prot_G01351 [chloroplast] + 0.0230915 prot_G01582 [chloroplast] + 0.0033811 prot_G01628 [chloroplast] + 0.0118793 prot_G01629 [chloroplast] + 0.0170967 prot_G01652 [chloroplast] + 0.0144323 prot_P56761 [chloroplast] + 0.00342562 prot_P56779 [chloroplast] + 0.00150243 prot_P56781 [chloroplast] + 0.0025454 prot_P56782 [chloroplast] + 0.00239724 prot_P56790 [chloroplast] + 0.00163125 prot_P60129 [chloroplast] + 0.00139477 prot_P61839 [chloroplast] + 0.00161446 prot_P62095 [chloroplast] + 0.00152104 prot_P62100 [chloroplast] + 0.00138054 prot_P62109 [chloroplast] + 0.00172321 prot_P62113 [chloroplast] -> O2, oxygen [chloroplast] + 4 H+, proton [thylakoidLumen] + 2 Plastoquinol-9 [chloroplast]
   Genes: ATZin9_CG10440 and ATZin9_CG10870 and ATZin9_CG10930 and ATZin9_CG11140 and AtCg00070 and AtCg00080 and AtCg00220 and AtCg00270 and AtCg00300 and AtCg00550 and AtCg00560 and AtCg00570 and AtCg00580 and AtCg00690 and AtCg00700 and ATZin9_1G15510 and ATZin9_1G42340 and ATZin9_1G59980 and ATZin9_1G70640 and ATZin9_2G15290 and ATZin9_2G30920 and ATZin9_3G30300 and ATZin9_4G14790 and ATZin9_5G64690
   KEGG R09503; MetaNetX MNXR112923

621. photosystem II (PSII_h_EXP_205), EC 1.10.3.9
   2 H2O, water [chloroplast] + 4 H+, proton [chloroplast] + 4 Photon [chloroplast] + 2 Plastoquinone-9 [chloroplast] + 0.00585607 prot_G00178 [chloroplast] + 0.00847227 prot_G00239 [chloroplast] + 0.0043989 prot_G00309 [chloroplast] + 0.00851752 prot_G00338 [chloroplast] + 0.00354605 prot_G00453 [chloroplast] + 0.00411388 prot_G00557 [chloroplast] + 0.00334461 prot_G00950 [chloroplast] + 0.00747528 prot_G00967 [chloroplast] + 0.0106338 prot_G01351 [chloroplast] + 0.0230915 prot_G01582 [chloroplast] + 0.0118793 prot_G01629 [chloroplast] + 0.0170967 prot_G01663 [chloroplast] + 0.0033811 prot_G01681 [chloroplast] + 0.0144323 prot_P56761 [chloroplast] + 0.00342562 prot_P56779 [chloroplast] + 0.00150243 prot_P56781 [chloroplast] + 0.0025454 prot_P56782 [chloroplast] + 0.00239724 prot_P56790 [chloroplast] + 0.00163125 prot_P60129 [chloroplast] + 0.00139477 prot_P61839 [chloroplast] + 0.00161446 prot_P62095 [chloroplast] + 0.00152104 prot_P62100 [chloroplast] + 0.00138054 prot_P62109 [chloroplast] + 0.00172321 prot_P62113 [chloroplast] -> O2, oxygen [chloroplast] + 4 H+, proton [thylakoidLumen] + 2 Plastoquinol-9 [chloroplast]
   Genes: ATZin9_CG10440 and ATZin9_CG10860 and ATZin9_CG10940 and ATZin9_CG11140 and AtCg00070 and AtCg00080 and AtCg00220 and AtCg00270 and AtCg00300 and AtCg00550 and AtCg00560 and AtCg00570 and AtCg00580 and AtCg00690 and AtCg00700 and ATZin9_1G15510 and ATZin9_1G42340 and ATZin9_1G59980 and ATZin9_1G70640 and ATZin9_2G15290 and ATZin9_2G30920 and ATZin9_3G30300 and ATZin9_4G14790 and ATZin9_5G64690
   KEGG R09503; MetaNetX MNXR112923

622. photosystem II (PSII_h_EXP_206), EC 1.10.3.9
   2 H2O, water [chloroplast] + 4 H+, proton [chloroplast] + 4 Photon [chloroplast] + 2 Plastoquinone-9 [chloroplast] + 0.00585607 prot_G00178 [chloroplast] + 0.00847227 prot_G00239 [chloroplast] + 0.0043989 prot_G00309 [chloroplast] + 0.00851752 prot_G00338 [chloroplast] + 0.00354605 prot_G00453 [chloroplast] + 0.00411388 prot_G00557 [chloroplast] + 0.00334461 prot_G00950 [chloroplast] + 0.00747528 prot_G00967 [chloroplast] + 0.0106338 prot_G01351 [chloroplast] + 0.0230915 prot_G01582 [chloroplast] + 0.0033811 prot_G01628 [chloroplast] + 0.0118793 prot_G01639 [chloroplast] + 0.0170967 prot_G01663 [chloroplast] + 0.0144323 prot_P56761 [chloroplast] + 0.00342562 prot_P56779 [chloroplast] + 0.00150243 prot_P56781 [chloroplast] + 0.0025454 prot_P56782 [chloroplast] + 0.00239724 prot_P56790 [chloroplast] + 0.00163125 prot_P60129 [chloroplast] + 0.00139477 prot_P61839 [chloroplast] + 0.00161446 prot_P62095 [chloroplast] + 0.00152104 prot_P62100 [chloroplast] + 0.00138054 prot_P62109 [chloroplast] + 0.00172321 prot_P62113 [chloroplast] -> O2, oxygen [chloroplast] + 4 H+, proton [thylakoidLumen] + 2 Plastoquinol-9 [chloroplast]
   Genes: ATZin9_CG10440 and ATZin9_CG10860 and ATZin9_CG10870 and ATZin9_CG11200 and AtCg00070 and AtCg00080 and AtCg00220 and AtCg00270 and AtCg00300 and AtCg00550 and AtCg00560 and AtCg00570 and AtCg00580 and AtCg00690 and AtCg00700 and ATZin9_1G15510 and ATZin9_1G42340 and ATZin9_1G59980 and ATZin9_1G70640 and ATZin9_2G15290 and ATZin9_2G30920 and ATZin9_3G30300 and ATZin9_4G14790 and ATZin9_5G64690
   KEGG R09503; MetaNetX MNXR112923

623. photosystem II (PSII_h_EXP_207), EC 1.10.3.9
   2 H2O, water [chloroplast] + 4 H+, proton [chloroplast] + 4 Photon [chloroplast] + 2 Plastoquinone-9 [chloroplast] + 0.00585607 prot_G00178 [chloroplast] + 0.00847227 prot_G00239 [chloroplast] + 0.0043989 prot_G00309 [chloroplast] + 0.00851752 prot_G00338 [chloroplast] + 0.00354605 prot_G00453 [chloroplast] + 0.00411388 prot_G00557 [chloroplast] + 0.00334461 prot_G00950 [chloroplast] + 0.00747528 prot_G00967 [chloroplast] + 0.0106338 prot_G01351 [chloroplast] + 0.0230915 prot_G01582 [chloroplast] + 0.0033811 prot_G01624 [chloroplast] + 0.0118793 prot_G01639 [chloroplast] + 0.0170967 prot_G01652 [chloroplast] + 0.0144323 prot_P56761 [chloroplast] + 0.00342562 prot_P56779 [chloroplast] + 0.00150243 prot_P56781 [chloroplast] + 0.0025454 prot_P56782 [chloroplast] + 0.00239724 prot_P56790 [chloroplast] + 0.00163125 prot_P60129 [chloroplast] + 0.00139477 prot_P61839 [chloroplast] + 0.00161446 prot_P62095 [chloroplast] + 0.00152104 prot_P62100 [chloroplast] + 0.00138054 prot_P62109 [chloroplast] + 0.00172321 prot_P62113 [chloroplast] -> O2, oxygen [chloroplast] + 4 H+, proton [thylakoidLumen] + 2 Plastoquinol-9 [chloroplast]
   Genes: ATZin9_CG10440 and ATZin9_CG10800 and ATZin9_CG10930 and ATZin9_CG11200 and AtCg00070 and AtCg00080 and AtCg00220 and AtCg00270 and AtCg00300 and AtCg00550 and AtCg00560 and AtCg00570 and AtCg00580 and AtCg00690 and AtCg00700 and ATZin9_1G15510 and ATZin9_1G42340 and ATZin9_1G59980 and ATZin9_1G70640 and ATZin9_2G15290 and ATZin9_2G30920 and ATZin9_3G30300 and ATZin9_4G14790 and ATZin9_5G64690
   KEGG R09503; MetaNetX MNXR112923

624. photosystem II (PSII_h_EXP_208), EC 1.10.3.9
   2 H2O, water [chloroplast] + 4 H+, proton [chloroplast] + 4 Photon [chloroplast] + 2 Plastoquinone-9 [chloroplast] + 0.00585607 prot_G00178 [chloroplast] + 0.00847227 prot_G00239 [chloroplast] + 0.0043989 prot_G00309 [chloroplast] + 0.00851752 prot_G00338 [chloroplast] + 0.00354605 prot_G00453 [chloroplast] + 0.00411388 prot_G00557 [chloroplast] + 0.00334461 prot_G00950 [chloroplast] + 0.00747528 prot_G00967 [chloroplast] + 0.0106338 prot_G01351 [chloroplast] + 0.0230915 prot_G01582 [chloroplast] + 0.0118793 prot_G01639 [chloroplast] + 0.0033811 prot_G01681 [chloroplast] + 0.0170967 prot_G01684 [chloroplast] + 0.0144323 prot_P56761 [chloroplast] + 0.00342562 prot_P56779 [chloroplast] + 0.00150243 prot_P56781 [chloroplast] + 0.0025454 prot_P56782 [chloroplast] + 0.00239724 prot_P56790 [chloroplast] + 0.00163125 prot_P60129 [chloroplast] + 0.00139477 prot_P61839 [chloroplast] + 0.00161446 prot_P62095 [chloroplast] + 0.00152104 prot_P62100 [chloroplast] + 0.00138054 prot_P62109 [chloroplast] + 0.00172321 prot_P62113 [chloroplast] -> O2, oxygen [chloroplast] + 4 H+, proton [thylakoidLumen] + 2 Plastoquinol-9 [chloroplast]
   Genes: ATZin9_CG10440 and ATZin9_CG10790 and ATZin9_CG10940 and ATZin9_CG11200 and AtCg00070 and AtCg00080 and AtCg00220 and AtCg00270 and AtCg00300 and AtCg00550 and AtCg00560 and AtCg00570 and AtCg00580 and AtCg00690 and AtCg00700 and ATZin9_1G15510 and ATZin9_1G42340 and ATZin9_1G59980 and ATZin9_1G70640 and ATZin9_2G15290 and ATZin9_2G30920 and ATZin9_3G30300 and ATZin9_4G14790 and ATZin9_5G64690
   KEGG R09503; MetaNetX MNXR112923

625. photosystem II (PSII_h_EXP_209), EC 1.10.3.9
   2 H2O, water [chloroplast] + 4 H+, proton [chloroplast] + 4 Photon [chloroplast] + 2 Plastoquinone-9 [chloroplast] + 0.00585607 prot_G00178 [chloroplast] + 0.00847227 prot_G00239 [chloroplast] + 0.0043989 prot_G00309 [chloroplast] + 0.00851752 prot_G00338 [chloroplast] + 0.00354605 prot_G00453 [chloroplast] + 0.00411388 prot_G00557 [chloroplast] + 0.00334461 prot_G00950 [chloroplast] + 0.00747528 prot_G00967 [chloroplast] + 0.0106338 prot_G01351 [chloroplast] + 0.0230915 prot_G01582 [chloroplast] + 0.0033811 prot_G01628 [chloroplast] + 0.0118793 prot_G01629 [chloroplast] + 0.0170967 prot_G01663 [chloroplast] + 0.0144323 prot_P56761 [chloroplast] + 0.00342562 prot_P56779 [chloroplast] + 0.00150243 prot_P56781 [chloroplast] + 0.0025454 prot_P56782 [chloroplast] + 0.00239724 prot_P56790 [chloroplast] + 0.00163125 prot_P60129 [chloroplast] + 0.00139477 prot_P61839 [chloroplast] + 0.00161446 prot_P62095 [chloroplast] + 0.00152104 prot_P62100 [chloroplast] + 0.00138054 prot_P62109 [chloroplast] + 0.00172321 prot_P62113 [chloroplast] -> O2, oxygen [chloroplast] + 4 H+, proton [thylakoidLumen] + 2 Plastoquinol-9 [chloroplast]
   Genes: ATZin9_CG10440 and ATZin9_CG10860 and ATZin9_CG10870 and ATZin9_CG11140 and AtCg00070 and AtCg00080 and AtCg00220 and AtCg00270 and AtCg00300 and AtCg00550 and AtCg00560 and AtCg00570 and AtCg00580 and AtCg00690 and AtCg00700 and ATZin9_1G15510 and ATZin9_1G42340 and ATZin9_1G59980 and ATZin9_1G70640 and ATZin9_2G15290 and ATZin9_2G30920 and ATZin9_3G30300 and ATZin9_4G14790 and ATZin9_5G64690
   KEGG R09503; MetaNetX MNXR112923

626. photosystem II (PSII_h_EXP_21), EC 1.10.3.9
   2 H2O, water [chloroplast] + 4 H+, proton [chloroplast] + 4 Photon [chloroplast] + 2 Plastoquinone-9 [chloroplast] + 0.00585607 prot_G00178 [chloroplast] + 0.00847227 prot_G00239 [chloroplast] + 0.0043989 prot_G00309 [chloroplast] + 0.00851752 prot_G00338 [chloroplast] + 0.00354605 prot_G00453 [chloroplast] + 0.00411388 prot_G00557 [chloroplast] + 0.00334461 prot_G00950 [chloroplast] + 0.00721216 prot_G01160 [chloroplast] + 0.0106338 prot_G01351 [chloroplast] + 0.0230915 prot_G01582 [chloroplast] + 0.0033811 prot_G01624 [chloroplast] + 0.0118793 prot_G01629 [chloroplast] + 0.0170967 prot_G01684 [chloroplast] + 0.0144323 prot_P56761 [chloroplast] + 0.00342562 prot_P56779 [chloroplast] + 0.00150243 prot_P56781 [chloroplast] + 0.0025454 prot_P56782 [chloroplast] + 0.00239724 prot_P56790 [chloroplast] + 0.00163125 prot_P60129 [chloroplast] + 0.00139477 prot_P61839 [chloroplast] + 0.00161446 prot_P62095 [chloroplast] + 0.00152104 prot_P62100 [chloroplast] + 0.00138054 prot_P62109 [chloroplast] + 0.00172321 prot_P62113 [chloroplast] -> O2, oxygen [chloroplast] + 4 H+, proton [thylakoidLumen] + 2 Plastoquinol-9 [chloroplast]
   Genes: ATZin9_CG10440 and ATZin9_CG10790 and ATZin9_CG10800 and ATZin9_CG11140 and AtCg00070 and AtCg00080 and AtCg00220 and AtCg00270 and AtCg00300 and AtCg00550 and AtCg00560 and AtCg00570 and AtCg00580 and AtCg00690 and AtCg00700 and ATZin9_1G15510 and ATZin9_1G42340 and ATZin9_1G59980 and ATZin9_1G70640 and ATZin9_2G15290 and ATZin9_2G30920 and ATZin9_3G30300 and ATZin9_4G28790 and ATZin9_5G64690
   KEGG R09503; MetaNetX MNXR112923

627. photosystem II (PSII_h_EXP_210), EC 1.10.3.9
   2 H2O, water [chloroplast] + 4 H+, proton [chloroplast] + 4 Photon [chloroplast] + 2 Plastoquinone-9 [chloroplast] + 0.00585607 prot_G00178 [chloroplast] + 0.00847227 prot_G00239 [chloroplast] + 0.0043989 prot_G00309 [chloroplast] + 0.00851752 prot_G00338 [chloroplast] + 0.00354605 prot_G00453 [chloroplast] + 0.00411388 prot_G00557 [chloroplast] + 0.00334461 prot_G00950 [chloroplast] + 0.00747528 prot_G00967 [chloroplast] + 0.0106338 prot_G01351 [chloroplast] + 0.0230915 prot_G01582 [chloroplast] + 0.0033811 prot_G01624 [chloroplast] + 0.0118793 prot_G01629 [chloroplast] + 0.0170967 prot_G01652 [chloroplast] + 0.0144323 prot_P56761 [chloroplast] + 0.00342562 prot_P56779 [chloroplast] + 0.00150243 prot_P56781 [chloroplast] + 0.0025454 prot_P56782 [chloroplast] + 0.00239724 prot_P56790 [chloroplast] + 0.00163125 prot_P60129 [chloroplast] + 0.00139477 prot_P61839 [chloroplast] + 0.00161446 prot_P62095 [chloroplast] + 0.00152104 prot_P62100 [chloroplast] + 0.00138054 prot_P62109 [chloroplast] + 0.00172321 prot_P62113 [chloroplast] -> O2, oxygen [chloroplast] + 4 H+, proton [thylakoidLumen] + 2 Plastoquinol-9 [chloroplast]
   Genes: ATZin9_CG10440 and ATZin9_CG10800 and ATZin9_CG10930 and ATZin9_CG11140 and AtCg00070 and AtCg00080 and AtCg00220 and AtCg00270 and AtCg00300 and AtCg00550 and AtCg00560 and AtCg00570 and AtCg00580 and AtCg00690 and AtCg00700 and ATZin9_1G15510 and ATZin9_1G42340 and ATZin9_1G59980 and ATZin9_1G70640 and ATZin9_2G15290 and ATZin9_2G30920 and ATZin9_3G30300 and ATZin9_4G14790 and ATZin9_5G64690
   KEGG R09503; MetaNetX MNXR112923